One subsystem of reference_database_600 (csiro/PLUM), a genome-scale metabolic model of Pseudomonas aeruginosa PAO1: 4 reactions and 13 genes.
The model file names no subsystems; reactions are grouped by the subsystem or pathway that their identifiers have in BiGG, VMH, KEGG or MetaCyc, so a group may be only a fragment of its pathway.

- 2.5 H+ [cytosol] + 0.5 O2 [cytosol] + Ubiquinol-8 [cytosol] => H2O [cytosol] + 2.5 H+ [extracellular space] + Ubiquinone-8 [cytosol]. cytochrome oxidase bo3 (ubiquinol-8: 2.5 protons), encoded by cyoA [PA1317] and cyoB [PA1318] and cyoC [PA1319] and cyoD [PA1320] and cyoE [PA1321].
- Formate [cytosol] + 3 H+ [cytosol] + Ubiquinone-8 [cytosol] => CO2 [cytosol] + 2 H+ [extracellular space] + Ubiquinol-8 [cytosol]. formate dehydrogenase (quinone-8: 2 protons) (EC 1.2.2.1), encoded by fdnI [PA4810] and fdnH [PA4811] and fdnG [PA4812].
- 2 H+ [cytosol] + Nitrate [cytosol] + Ubiquinol-8 [cytosol] => Nitrite [cytosol] + H2O [cytosol] + 2 H+ [extracellular space] + Ubiquinone-8 [cytosol]. Nitrate reductase (Ubiquinol-8), encoded by napA [PA1174] or (narG [PA3875] and narH [PA3874] and narI [PA3872] and narJ [PA3873]).
- Ubiquinol-8 [cytosol] + Trithionate [extracellular space] => Ubiquinone-8 [cytosol] + Sulfite [extracellular space] + Thiosulfate [extracellular space] + 4 H+ [cytosol]. Trithionate Reductase, no gene assigned.

Subsystem: Oxidative Phosphorylation